Pathway: Glycine, serine and threonine metabolism - Salmonella enterica subsp. enterica serovar Heidelberg 41578
KEGG pathway seeh00260
Organism: Salmonella enterica subsp. enterica serovar Heidelberg 41578 (Prokaryotes > Bacteria > Enterobacteria > Salmonella)
Projected from a reference pathway through KEGG orthologs, so not all of it need apply to this organism.
Class: Metabolism > Amino acid metabolism

Serine is derived from 3-phospho-D-glycerate, an intermediate of glycolysis, and glycine is derived from serine. Threonine is an essential amino acid, which animals cannot synthesize. In bacteria and plants, threonine is derived from aspartate.

Threonine biosynthesis, aspartate => homoserine => threonine (module M00018, complete in this genome)
(1) L-Aspartate => 4-Phospho-L-aspartate. ATP + L-Aspartate <=> ADP + 4-Phospho-L-aspartate (R00480, EC 2.7.2.4). Catalysed by aspartate kinase: SEEH1578_07270; bifunctional aspartokinase / homoserine dehydrogenase 1: thrA (SEEH1578_09040); bifunctional aspartokinase / homoserine dehydrogenase 2: metL (SEEH1578_06780).
(2) 4-Phospho-L-aspartate => L-Aspartate 4-semialdehyde. L-Aspartate 4-semialdehyde + Orthophosphate + NADP+ <=> 4-Phospho-L-aspartate + NADPH + H+ (R02291, EC 1.2.1.11). Catalysed by aspartate-semialdehyde dehydrogenase: SEEH1578_03775.
(3) L-Aspartate 4-semialdehyde <=> L-Homoserine. L-Homoserine + NAD+ <=> L-Aspartate 4-semialdehyde + NADH + H+ (R01773, EC 1.1.1.3). Catalysed by bifunctional aspartokinase / homoserine dehydrogenase 1: thrA; bifunctional aspartokinase / homoserine dehydrogenase 2: metL. Alternatively: L-Homoserine + NADP+ <=> L-Aspartate 4-semialdehyde + NADPH + H+ (R01775, EC 1.1.1.3). Catalysed by bifunctional aspartokinase / homoserine dehydrogenase 1: thrA; bifunctional aspartokinase / homoserine dehydrogenase 2: metL.
(4) L-Homoserine => O-Phospho-L-homoserine. ATP + L-Homoserine <=> ADP + O-Phospho-L-homoserine (R01771, EC 2.7.1.39). Catalysed by homoserine kinase: SEEH1578_09045.
(5) O-Phospho-L-homoserine => L-Threonine. O-Phospho-L-homoserine + H2O <=> L-Threonine + Orthophosphate (R01466, EC 4.2.3.1). Catalysed by threonine synthase: SEEH1578_09050.

Serine biosynthesis, glycerate-3P => serine (module M00020, complete in this genome)
(1) 3-Phospho-D-glycerate <=> 3-Phosphonooxypyruvate. 3-Phospho-D-glycerate + NAD+ <=> 3-Phosphonooxypyruvate + NADH + H+ (R01513, EC 1.1.1.95). Catalysed by D-3-phosphoglycerate dehydrogenase / 2-oxoglutarate reductase: SEEH1578_01430.
(2) 3-Phosphonooxypyruvate <=> O-Phospho-L-serine. O-Phospho-L-serine + 2-Oxoglutarate <=> 3-Phosphonooxypyruvate + L-Glutamate (R04173, EC 2.6.1.52). Catalysed by phosphoserine aminotransferase: SEEH1578_14085.
(3) O-Phospho-L-serine => L-Serine. O-Phospho-L-serine + H2O <=> L-Serine + Orthophosphate (R00582, EC 3.1.3.3). Catalysed by phosphoserine phosphatase: serB (SEEH1578_08930).

Glycine cleavage system (module M00621, complete in this genome)
(1) Glycine + Lipoylprotein <=> [Protein]-S8-aminomethyldihydrolipoyllysine + CO2 (R03425, EC 1.4.4.2). Catalysed by glycine cleavage system P protein (glycine dehydrogenase): SEEH1578_01385.
(2) [Protein]-S8-aminomethyldihydrolipoyllysine + Tetrahydrofolate <=> Dihydrolipoylprotein + 5,10-Methylenetetrahydrofolate + Ammonia (R04125, EC 2.1.2.10). Catalysed by glycine cleavage system T protein (aminomethyltransferase): gcvT (SEEH1578_01395).
(3) Dihydrolipoylprotein => Lipoylprotein. Dihydrolipoylprotein + NAD+ <=> Lipoylprotein + NADH + H+ (R03815, EC 1.8.1.4). Catalysed by dihydrolipoyl dehydrogenase: SEEH1578_09810.
(4) From the substrate of step 2: Glycine + Tetrahydrofolate => Ammonia + 5,10-Methylenetetrahydrofolate. Glycine + Tetrahydrofolate + NAD+ <=> 5,10-Methylenetetrahydrofolate + Ammonia + CO2 + NADH + H+ (R01221, EC 1.4.1.27). Catalysed by glycine cleavage system P protein (glycine dehydrogenase): SEEH1578_01385; dihydrolipoyl dehydrogenase: SEEH1578_09810; glycine cleavage system T protein (aminomethyltransferase): gcvT; glycine cleavage system H protein: SEEH1578_01390.

Further reactions
Glycine <=> L-Serine. 5,10-Methylenetetrahydrofolate + Glycine + H2O <=> Tetrahydrofolate + L-Serine (R00945, EC 2.1.2.1). Catalysed by glycine hydroxymethyltransferase: glyA (SEEH1578_22095).
L-Serine => Pyruvate. L-Serine <=> Pyruvate + Ammonia (R00220, EC 4.3.1.17, 4.3.1.19). Catalysed by L-serine dehydratase: SEEH1578_00910, SEEH1578_02345, SEEH1578_18390, SEEH1578_20255; threonine dehydratase: SEEH1578_02365, SEEH1578_05640.
L-Threonine <=> Glycine. L-Threonine <=> Glycine + Acetaldehyde (R00751, EC 4.1.2.48). Catalysed by threonine aldolase: SEEH1578_13880.
Glycine <=> L-2-Amino-3-oxobutanoic acid. Acetyl-CoA + Glycine <=> CoA + L-2-Amino-3-oxobutanoic acid (R00371, EC 2.3.1.29). Catalysed by glycine C-acetyltransferase: SEEH1578_04630.
Glycine <=> L-Allothreonine. L-Allothreonine <=> Glycine + Acetaldehyde (R06171, EC 4.1.2.48). Catalysed by threonine aldolase: SEEH1578_13880.
L-Allothreonine => L-2-Amino-3-oxobutanoic acid. L-Allothreonine + NADP+ <=> L-2-Amino-3-oxobutanoic acid + NADPH + H+ (R10851, EC 1.1.1.381). Catalysed by 3-hydroxy acid dehydrogenase / malonic semialdehyde reductase: SEEH1578_16775.
L-Threonine => 2-Oxobutanoate. L-Threonine <=> 2-Oxobutanoate + Ammonia (R00996, EC 4.3.1.19). Catalysed by threonine dehydratase: SEEH1578_02365, SEEH1578_05640.
L-Threonine => L-2-Amino-3-oxobutanoic acid. L-Threonine + NAD+ <=> L-2-Amino-3-oxobutanoic acid + NADH + H+ (R01465, EC 1.1.1.103). Catalysed by threonine 3-dehydrogenase: tdh (SEEH1578_04625).
L-Serine <=> D-Serine (R00589, EC 5.1.1.10). Catalysed by amino-acid racemase: SEEH1578_01130.
D-Serine <=> Pyruvate. D-Serine <=> Pyruvate + Ammonia (R00221, EC 4.3.1.18). Catalysed by D-serine dehydratase: SEEH1578_05165.
L-Serine => Phosphatidylserine. CDP-diacylglycerol + L-Serine <=> CMP + Phosphatidylserine (R01800, EC 2.7.8.8). Catalysed by CDP-diacylglycerol---serine O-phosphatidyltransferase: pssA (SEEH1578_22320).
L-Serine => L-Tryptophan. L-Serine + Indoleglycerol phosphate <=> L-Tryptophan + D-Glyceraldehyde 3-phosphate + H2O (R02722, EC 4.2.1.20). Catalysed by tryptophan synthase alpha chain: trpA (SEEH1578_17905); tryptophan synthase beta chain: SEEH1578_17900.
D-Glycerate <=> Hydroxypyruvate. D-Glycerate + NAD+ <=> Hydroxypyruvate + NADH + H+ (R01388, EC 1.1.1.81). Catalysed by glyoxylate/hydroxypyruvate/2-ketogluconate reductase: SEEH1578_04315; glyoxylate/hydroxypyruvate reductase: ghrA (SEEH1578_14905).
D-Glycerate <=> Hydroxypyruvate. D-Glycerate + NADP+ <=> Hydroxypyruvate + NADPH + H+ (R01392, EC 1.1.1.79, 1.1.1.81). Catalysed by glyoxylate/hydroxypyruvate/2-ketogluconate reductase: SEEH1578_04315; glyoxylate/hydroxypyruvate reductase: ghrA.
D-Glycerate => 2-Phospho-D-glycerate. D-Glycerate + ATP <=> 2-Phospho-D-glycerate + ADP (R08572, EC 2.7.1.165). Catalysed by glycerate 2-kinase: SEEH1578_00855, SEEH1578_02380, SEEH1578_12060.
2-Phospho-D-glycerate <=> 3-Phospho-D-glycerate (R01518, EC 5.4.2.11, 5.4.2.12). Catalysed by 2,3-bisphosphoglycerate-dependent phosphoglycerate mutase: gpmA (SEEH1578_13250); 2,3-bisphosphoglycerate-independent phosphoglycerate mutase: SEEH1578_04605; 2,3-bisphosphoglycerate-dependent phosphoglycerate mutase: SEEH1578_08965.

Modules complete in this genome
Serine biosynthesis, glycerate-3P => serine (M00020)
Threonine biosynthesis, aspartate => homoserine => threonine (M00018)
Glycine cleavage system (M00621)
